Xenobiotics metabolism in Escherichia coli H494
Subsystem of AGORA2 Escherichia coli H494, a genome-scale metabolic model of Escherichia coli H494, version 2.01. It holds 37 reactions and 45 genes.

1. 2-Aryl-2-methylmalonate carboxy-lyase
   2-Aryl-2-methylmalonate + H+ ⇌ 2-Arylpropionate + CO2  (cytosol)
   Genes: WP_001283499.1 or ESQG_RS22780

2. alcophosphamide:NAD+ oxidoreductase
   Aldophosphamide + H+ + NADH ⇌ Alcophosphamide + NAD+  (cytosol)
   Genes: ESQG_RS18900 or ESQG_RS05030 or WP_001058802.1 or ESQG_RS13915 or ESQG_RS04905 or WP_050542807.1 or ESQG_RS16540 or WP_001389176.1 or WP_000737352.1

3. 2-carboxybenzaldehyde dehydrogenase
   H2O + NAD+ + o-Formylbenzoic acid ⇌ 2 H+ + NADH + Phthalate  (cytosol)
   Genes: WP_001289165.1 or ESQG_RS05845 or WP_000799956.1

4. Cyclohexylamine:oxygen oxidoreductase (deaminating)
   Cyclohexylamine + H2O + O2 → Cyclohexanone + Hydrogen peroxide + Ammonium  (cytosol)
   Genes: WP_001094498.1 or ESQG_RS23770

5. (1-Hydroxycyclohexan-1-yl)acetyl-CoA cyclohexanone-lyase
   (1-Hydroxycyclohexan-1-yl)acetyl-CoA ⇌ Acetyl-CoA + Cyclohexanone + H+  (cytosol)
   Genes: WP_001013499.1 or ESQG_RS08170

6. cyclohexane-1,2-dione acylhydrolase (decyclizing)
   6-Oxohexanoate + H+ ⇌ Cyclohexan-1,2-dione + H2O  (cytosol)
   Genes: ESQG_RS21560

7. cis-2-Chloro-4-carboxymethylenebut-2-en-1,4-olide cis-trans-isomerase
   cis-2-Chlorodienelactone ⇌ trans-2-Chlorodienelactone  (cytosol)
   Genes: WP_000781178.1 or ESQG_RS21555

8. cis-3-Chloro-2-propene-1-ol:NAD+ oxidoreductase
   cis-3-Chloro-2-propene-1-ol + NAD+ ⇌ cis-3-Chloroallyl aldehyde + H+ + NADH  (cytosol)
   Genes: ESQG_RS04905 or WP_050542807.1 or WP_000737352.1 or ESQG_RS16540 or WP_001389176.1 or ESQG_RS18900 or ESQG_RS13915 or ESQG_RS05030 or WP_001058802.1

9. Cephalosporin-C acetylhdrolase
   Cephalosporin C + H2O ⇌ Acetate + Deacetylcephalosporin C + H+  (cytosol)
   Genes: WP_001296987.1

10. Malonyl-CoA:3,4-dichloroaniline N-malonyltransferase
   3,4-Dichloroaniline + Malonyl-CoA ⇌ N-(3,4-Dichlorophenyl)-malonamate + CoA  (cytosol)
   Genes: ESQG_RS04980 or WP_000187896.1

11. Dichloromethane chloride-lyase (chloride-hydrolysing)
   Dichloromethane + H2O ⇌ 2 Hydrochloric Acid + formaldehyde  (cytosol)
   Genes: ESQG_RS01190 or WP_000281700.1 or ESQG_RS09340

12. formaldehyde:NAD+ oxidoreductase (mycothiol-formylating)
   formaldehyde + Mycothiol + NAD+ ⇌ H+ + NADH + S-Formylmycothiol  (cytosol)
   Genes: WP_000799956.1 or WP_001289165.1 or ESQG_RS05845

13. 5,6-dihydro-5-fluorouracil amidohydrolase
   5,6-Dihydro-5-fluorouracil + H2O ⇌ alpha-Fluoro-beta-ureidopropionic acid + H+  (cytosol)
   Genes: ESQG_RS15995 or ESQG_RS03070

14. 5-deoxy-5-fluorocytidine aminohydrolase
   5-Deoxy-5-fluorocytidine + H2O + H+ ⇌ 5-Deoxy-5-fluorouridine + Ammonium  (cytosol)
   Genes: ESQG_RS07330

15. N-Formimino-L-aspartate iminohydrolase
   H2O + N-Formimino-L-aspartate ⇌ N-Formyl-L-aspartate + Ammonium  (cytosol)
   Genes: ESQG_RS07390

16. ATP:5-fluorodeoxyuridine 5-phosphotransferase
   5-Fluorodeoxyuridine + ATP ⇌ 5-Fluorodeoxyuridine monophosphate + ADP  (cytosol)
   Genes: WP_001173673.1

17. ATP:5-fluorouridine 5-phosphotransferase
   5-Fluorouridine + ATP ⇌ 5-Fluorouridine monophosphate + ADP  (cytosol)
   Genes: WP_000808376.1 or ESQG_RS10640

18. 5-fluorouridine monophosphate:diphosphate phospho-alpha-D-ribosyl-transferase
   5-Fluorouracil + H+ + 5-Phospho-alpha-D-ribose 1-diphosphate ⇌ 5-Fluorouridine monophosphate + Diphosphate  (cytosol)
   Genes: ESQG_RS22365 or WP_000334218.1

19. ATP:guanidinoethyyl-methyl-phosphate phosphotransferase
   ATP + Guanidinoethyl methyl phosphate ⇌ ADP + H+ + N-Phosphoguanidinoethyl methyl phosphate  (cytosol)
   Genes: WP_000529576.1 or ESQG_RS23375

20. 4-Hydroxybenzoylformate carboxy-lyase
   4-Hydroxybenzoylformate + H+ ⇌ 4-Hydroxybenzaldehyde (iJN746) + CO2  (cytosol)
   Genes: ESQG_RS19845

21. Trichloroethanol:NAD+ Oxidoreductase, EC 1.1.1.1
   Chloral Hydrate + H+ + NADH → Trichloroethanol + H2O + NAD+  (cytosol)
   Genes: ESQG_RS13915 or WP_001058802.1 or ESQG_RS05030 or ESQG_RS18900 or WP_000737352.1 or WP_001389176.1 or ESQG_RS16540 or WP_050542807.1 or ESQG_RS04905

22. 4-Hydroxymethylsalicylaldehyde: NAD+ Oxidoreductase
   2-Hydroxy-4-hydroxymethyl-benzaldehyde + H2O + NAD+ ⇌ 4-Hydroxymethylsalicylate + 2 H+ + NADH  (cytosol)
   Genes: ESQG_RS05845 or WP_001289165.1 or WP_000799956.1

23. 1-Hydroxy-2-naphthaldehyde: NAD+ Oxidoreductase
   1-Hydroxy-2-naphthaldehyde + H2O + NAD+ ⇌ 1-Hydroxy-2-naphthoate + 2 H+ + NADH  (cytosol)
   Genes: ESQG_RS05845 or WP_001289165.1 or WP_000799956.1

24. 2-hydroxy-6-oxocyclohexane-1-carbonyl-CoA hydrolase (decyclizing)
   6-Oxo-2-hydroxycyclohexane-1-carboxyl-CoA + H2O ⇌ 3-Hydroxypimelyl-CoA + H+  (cytosol)
   Genes: ESQG_RS08155 or ESQG_RS21645

25. 4-hydroxy-5-phenyltetrahydro-1,3-oxazin-2-one:NAD+ oxidoreductase
   4-Hydroxy-5-phenyltetrahydro-1,3-oxazin-2-one + NAD+ ⇌ 5-Phenyl-1,3-oxazinane-2,4-dione + H+ + NADH  (cytosol)
   Genes: ESQG_RS05030 or WP_001058802.1 or ESQG_RS13915 or ESQG_RS18900 or ESQG_RS16540 or WP_001389176.1 or WP_000737352.1 or ESQG_RS04905 or WP_050542807.1

26. 3-Isopropylbut-3-enoyl-CoA thioesterase
   3-Isopropylbut-3-enoyl-CoA + H2O ⇌ 3-Isopropylbut-3-enoic acid + CoA + 2 H+  (cytosol)
   Genes: ESQG_RS21645 or ESQG_RS08155

27. 2-Ketocyclohexane-1-carboxyl-CoA Hydrolase
   2-Oxocyclohexane-1-carbonyl-CoA + H2O ⇌ 2 H+ + Pimeloyl-CoA  (cytosol)
   Genes: ESQG_RS08155 or ESQG_RS21645

28. ATP:5-methyldeoxycytidine-5-phosphate phosphotransferase
   ATP + Deoxy-5-methylcytidylate ⇌ 5-Methyldeoxycytidine diphosphate + ADP  (cytosol)
   Genes: WP_000224573.1

29. 3-Methylsalicylaldehyde: NAD+ Oxidoreductase
   H2O + 2-Hydroxy-3-methylbenzaldehyde + NAD+ ⇌ 3-Methylsalicylate + 2 H+ + NADH  (cytosol)
   Genes: WP_001289165.1 or ESQG_RS05845 or WP_000799956.1

30. 1-Naphthaldehyde: NAD+ Oxidoreductase
   1-Naphthaldehyde + H2O + NAD+ ⇌ alpha-Naphthoic acid + 2 H+ + NADH  (cytosol)
   Genes: WP_000799956.1 or ESQG_RS05845 or WP_001289165.1

31. 2-Naphthaldehyde: NAD+ Oxidoreductase
   2-Naphthaldehyde + H2O + NAD+ ⇌ beta-Naphthoic acid + 2 H+ + NADH  (cytosol)
   Genes: WP_000799956.1 or ESQG_RS05845 or WP_001289165.1

32. Penicillin hydrolase
   H2O + Penicillin ⇌ H+ + Penicilloic acid  (cytosol)
   Genes: ESQG_RS15995 or ESQG_RS03070

33. Penicillin G Hydrolase
   H2O + Penicillin G → Benzylpenicilloic acid + H+  (cytosol)
   Genes: ESQG_RS15995 or ESQG_RS03070

34. 2-phenyl-1,3-propanediol monocarbamate:NAD+ oxidoreductase
   2-Phenyl-1,3-propanediol monocarbamate + NAD+ ⇌ 3-Carbamoyl-2-phenylpropionaldehyde + H+ + NADH  (cytosol)
   Genes: ESQG_RS04905 or WP_050542807.1 or WP_000737352.1 or ESQG_RS16540 or WP_001389176.1 or ESQG_RS18900 or ESQG_RS13915 or ESQG_RS05030 or WP_001058802.1

35. trans-3-Chloro-2-propene-1-ol:NAD+ oxidoreductase
   NAD+ + trans-3-Chloro-2-propene-1-ol ⇌ H+ + NADH + trans-3-Chloroallyl aldehyde  (cytosol)
   Genes: ESQG_RS04905 or WP_050542807.1 or WP_000737352.1 or ESQG_RS16540 or WP_001389176.1 or ESQG_RS18900 or ESQG_RS13915 or ESQG_RS05030 or WP_001058802.1

36. 6-thioinosine 5-monophosphate:NAD+ oxidoreductase
   6-Thioinosine 5-monophosphate + H2O + NAD+ ⇌ 6-Thioxanthine 5-monophosphate + H+ + NADH  (cytosol)
   Genes: WP_001299507.1

37. ATP:viomycin O-phosphotransferase
   ATP + Viomycin ⇌ ADP + H+ + O-Phosphoviomycin  (cytosol)
   Genes: WP_000002907.1 or ESQG_RS15160